Monobactam biosynthesis - Chlamydia psittaci M56
KEGG pathway cpsm00261
Organism: Chlamydia psittaci M56 (Prokaryotes > Bacteria > Chlamydiota > Chlamydia)
The steps and any description are KEGG's general ones. This genome's genes are matched to them by orthology.
Class: Metabolism > Biosynthesis of other secondary metabolites

Monobactams are beta-lactam antibiotics containing a monocyclic beta-lactam nucleus, which is structurally different from penicillin and cephalosporin core structures with another fused ring. This diagram shows biosynthesis of nocardicin A, a naturally occurring monobactam, via the pentapeptide formed by condensation of L-4-hydroxyphenylglycine (L-pHPG), L-arginine and L-serine. Other naturally occurring monobactams are also shown but the biosynthetic pathway is not yet fully characterized. Sulfazecin and other 3-aminomonobactamic acid derivatives are derived from serine or threonine, and tabtoxinine-beta-lactam is a phytotoxin. Aztreonam, a synthetic monobactam originally isolated as SQ 26,180 from Chromobacterium violaceum, is the first clinically used monobactam.

Reactions
- L-Aspartate => 4-Phospho-L-aspartate. ATP + L-Aspartate <=> ADP + 4-Phospho-L-aspartate (R00480, EC 2.7.2.4). Catalysed by aspartate kinase: B602_0763.
- Pyruvate + L-Aspartate 4-semialdehyde => (2S,4S)-4-Hydroxy-2,3,4,5-tetrahydrodipicolinate. L-Aspartate 4-semialdehyde + Pyruvate <=> (2S,4S)-4-Hydroxy-2,3,4,5-tetrahydrodipicolinate + H2O (R10147, EC 4.3.3.7). Catalysed by 4-hydroxy-tetrahydrodipicolinate synthase: dapA (B602_0762).
- (2S,4S)-4-Hydroxy-2,3,4,5-tetrahydrodipicolinate => 2,3,4,5-Tetrahydrodipicolinate. 2,3,4,5-Tetrahydrodipicolinate + NAD+ + H2O <=> (2S,4S)-4-Hydroxy-2,3,4,5-tetrahydrodipicolinate + NADH + H+ (R04198, EC 1.17.1.8). Catalysed by 4-hydroxy-tetrahydrodipicolinate reductase: B602_0765.
- (2S,4S)-4-Hydroxy-2,3,4,5-tetrahydrodipicolinate => 2,3,4,5-Tetrahydrodipicolinate. 2,3,4,5-Tetrahydrodipicolinate + NADP+ + H2O <=> (2S,4S)-4-Hydroxy-2,3,4,5-tetrahydrodipicolinate + NADPH + H+ (R04199, EC 1.17.1.8). Catalysed by 4-hydroxy-tetrahydrodipicolinate reductase: B602_0765.

Other genes on the map
- asd (B602_0764): aspartate-semialdehyde dehydrogenase [K00133; EC 1.2.1.11]
